A KEGG organism pathway
Organism: Arachidicoccus soli (Prokaryotes > Bacteria > Bacteroidota > Arachidicoccus) (part 6 of 6)
Genes are placed on KEGG's reference pathway by orthology. The organism may not use every step.

## Further reactions
* Tetrahydrobiopterin <=> 7,8-Dihydrobiopterin. Tetrahydrobiopterin + NADP+ <=> 7,8-Dihydrobiopterin + NADPH + H+ (R11765, EC 1.5.1.3). Catalysed by dihydrofolate reductase: D6B99_14445.
* O-Acetyl-L-serine <=> S-Sulfo-L-cysteine. O-Acetyl-L-serine + Thiosulfate <=> S-Sulfo-L-cysteine + Acetate (R03132, EC 2.5.1.144). Catalysed by S-sulfo-L-cysteine synthase (O-acetyl-L-serine-dependent): cysM (D6B99_14580).
* Naringenin 7-O-beta-D-glucoside <=> Naringin. Naringin + H2O <=> Naringenin 7-O-beta-D-glucoside + beta-L-Rhamnose (R13064, EC 3.2.1.40). Catalysed by alpha-L-rhamnosidase: D6B99_07675, D6B99_07790, D6B99_08555, D6B99_08560, D6B99_08600, D6B99_11405.
* Naringenin <=> Naringenin 7-O-beta-D-glucoside. Naringenin 7-O-beta-D-glucoside + H2O <=> Naringenin + beta-D-Glucose (R13081, EC 3.2.1.21). Catalysed by beta-glucosidase: D6B99_00595, bglX, D6B99_03065, D6B99_05385, D6B99_06475, D6B99_10725, D6B99_10810.
* N-Acetylneuraminate <=> N-Acetyl-D-mannosamine. N-Acetylneuraminate <=> N-Acetyl-D-mannosamine + Pyruvate (R01811, EC 4.1.3.3). Catalysed by N-acetylneuraminate lyase: D6B99_12650.
* (S)-4-Hydroxymandelonitrile <=> Dhurrin. Dhurrin + H2O <=> (S)-4-Hydroxymandelonitrile + beta-D-Glucose (R10035, EC 3.2.1.21). Catalysed by beta-glucosidase: D6B99_00595, bglX, D6B99_03065, D6B99_05385, D6B99_06475, D6B99_10725, D6B99_10810.
* Sphingosine <=> Psychosine. Psychosine + H2O <=> D-Galactose + Sphingosine (R13179, EC 3.2.1.46). Catalysed by galactosylceramidase: D6B99_12110.
* N-Acylsphingosine <=> Glucosylceramide. Glucosylceramide + H2O <=> D-Glucose + N-Acylsphingosine (R01498, EC 3.2.1.45). Catalysed by glucosylceramidase: D6B99_01810, D6B99_01815, D6B99_03895, D6B99_03920.
* N-Acylsphingosine <=> Galactosylceramide. Galactosylceramide + H2O <=> D-Galactose + N-Acylsphingosine (R03617, EC 3.2.1.46). Catalysed by galactosylceramidase: D6B99_12110.
* Galactosylceramide <=> GM4. Galactosylceramide + N-Acetylneuraminate <=> GM4 + H2O (R04018, EC 3.2.1.18). Catalysed by sialidase-1: D6B99_12625.
* Galactosylceramide <=> Sulfatide. Sulfatide + H2O <=> Galactosylceramide + Sulfate (R04856, EC 3.1.6.1). Catalysed by arylsulfatase: D6B99_12925.
* Reduced FMN <=> Prenylated FMNH2. Dimethylallyl phosphate + Reduced FMN <=> Prenylated FMNH2 + Orthophosphate (R11225, EC 2.5.1.129). Catalysed by flavin prenyltransferase: D6B99_14805.
* L-Ribulose 5-phosphate <=> L-Ribulose. ATP + L-Ribulose <=> ADP + L-Ribulose 5-phosphate (R02439, EC 2.7.1.16). Catalysed by L-ribulokinase: D6B99_08420.
* (GalNAc)2 (GlcA)1 (S)2 <=> DWA-2. G12336 + H2O <=> DWA-2 + N-Acetylgalactosamine 4-sulfate (R07825, EC 3.2.1.35). Catalysed by hyaluronoglucosaminidase: D6B99_13940.
* Molybdoenzyme molybdenum cofactor <=> Guanylyl molybdenum cofactor. Molybdoenzyme molybdenum cofactor + GTP <=> Guanylyl molybdenum cofactor + Diphosphate (R11581, EC 2.7.7.77). Catalysed by molybdenum cofactor guanylyltransferase: D6B99_08785.
* Propanoate <=> Propanoyl-CoA. ATP + Propanoate + CoA <=> AMP + Diphosphate + Propanoyl-CoA (R00925, EC 6.2.1.1). Catalysed by acetyl-CoA synthetase: acs.
* D-Tagatose 6-phosphate <=> D-Tagatose 1,6-bisphosphate. D-Tagatose 6-phosphate + ATP <=> D-Tagatose 1,6-bisphosphate + ADP (R03236, EC 2.7.1.11). Catalysed by 6-phosphofructokinase 1: pfkA.
* D-Tagatose 6-phosphate <=> D-Tagatose 1,6-bisphosphate. CTP + D-Tagatose 6-phosphate <=> CDP + D-Tagatose 1,6-bisphosphate (R03237, EC 2.7.1.11). Catalysed by 6-phosphofructokinase 1: pfkA.
* D-Tagatose 6-phosphate <=> D-Tagatose 1,6-bisphosphate. UTP + D-Tagatose 6-phosphate <=> UDP + D-Tagatose 1,6-bisphosphate (R03238, EC 2.7.1.11). Catalysed by 6-phosphofructokinase 1: pfkA.
* D-Tagatose 6-phosphate <=> D-Tagatose 1,6-bisphosphate. ITP + D-Tagatose 6-phosphate <=> IDP + D-Tagatose 1,6-bisphosphate (R03239, EC 2.7.1.11). Catalysed by 6-phosphofructokinase 1: pfkA.
* D-myo-Inositol 1,4,5-trisphosphate <=> 1D-myo-Inositol 1,3,4,5-tetrakisphosphate. 1D-myo-Inositol 1,3,4,5-tetrakisphosphate + H2O <=> D-myo-Inositol 1,4,5-trisphosphate + Orthophosphate (R03434, EC 3.1.3.62). Catalysed by multiple inositol-polyphosphate phosphatase / 2,3-bisphosphoglycerate 3-phosphatase: D6B99_11900.
* Agmatine <=> N-Carbamoylputrescine. Agmatine + H2O <=> N-Carbamoylputrescine + Ammonia (R01416, EC 3.5.3.12). Catalysed by agmatine deiminase: D6B99_08045.
* N-Carbamoylputrescine <=> Putrescine. N-Carbamoylputrescine + H2O <=> Putrescine + CO2 + Ammonia (R01152, EC 3.5.1.53). Catalysed by N-carbamoylputrescine amidase: D6B99_08040.
* L-Glutamate 5-semialdehyde <=> L-Glutamate. L-Glutamate 5-semialdehyde + NAD+ + H2O <=> L-Glutamate + NADH + H+ (R00245, EC 1.2.1.88). Catalysed by 1-pyrroline-5-carboxylate dehydrogenase: pruA.
* 3'-Phosphoadenylyl sulfate <=> Adenylyl sulfate. 3'-Phosphoadenylyl sulfate + H2O <=> Adenylyl sulfate + Orthophosphate (R00508, EC 3.1.3.7). Catalysed by bifunctional oligoribonuclease and PAP phosphatase NrnA: D6B99_14050.
* D-Galactose <=> D-Tagatose (R13545, EC 5.3.1.4). Catalysed by L-arabinose isomerase: D6B99_07775, D6B99_08410.
* UDP-L-arabinose <=> UDP-L-arabinofuranose (R09009, EC 5.4.99.9). Catalysed by UDP-galactopyranose mutase: glf.
* Arabinan <=> L-Arabinose. Arabinan + H2O <=> Arabinan + L-Arabinose (R01762, EC 3.2.1.55). Catalysed by alpha-L-arabinofuranosidase: D6B99_10670, D6B99_11950, D6B99_12130; arabinoxylan arabinofuranohydrolase: D6B99_10730, D6B99_10735.
* Lactose <=> alpha-D-Glucose + D-Galactose. Lactose + H2O <=> alpha-D-Glucose + D-Galactose (R01678, EC 3.2.1.23). Catalysed by beta-galactosidase: D6B99_02145, D6B99_03070, D6B99_06525, D6B99_07800, D6B99_08545, D6B99_08670, D6B99_08690, D6B99_11935, D6B99_12185, D6B99_12200, D6B99_12930, D6B99_15755.
* Raffinose <=> Sucrose. Raffinose + H2O <=> D-Galactose + Sucrose (R01103, EC 3.2.1.22). Catalysed by alpha-galactosidase: D6B99_01220, D6B99_05380, D6B99_07650, D6B99_09165, D6B99_11940.
* Melibiose <=> D-Glucose. Melibiose + H2O <=> D-Galactose + D-Glucose (R01101, EC 3.2.1.22). Catalysed by alpha-galactosidase: D6B99_01220, D6B99_05380, D6B99_07650, D6B99_09165, D6B99_11940.
* D-Gal alpha 1->6D-Gal alpha 1->6D-Glucose <=> D-Galactose. D-Gal alpha 1->6D-Gal alpha 1->6D-Glucose + H2O <=> D-Galactose + Melibiose (R05549, EC 3.2.1.22). Catalysed by alpha-galactosidase: D6B99_01220, D6B99_05380, D6B99_07650, D6B99_09165, D6B99_11940.
* Raffinose <=> Stachyose. Stachyose + H2O <=> Raffinose + D-Galactose (R03634, EC 3.2.1.22). Catalysed by alpha-galactosidase: D6B99_01220, D6B99_05380, D6B99_07650, D6B99_09165, D6B99_11940.
* sn-Glycerol 3-phosphate <=> Glycerone phosphate. sn-Glycerol 3-phosphate + NAD+ <=> Glycerone phosphate + NADH + H+ (R00842, EC 1.1.1.94). Catalysed by glycerol-3-phosphate dehydrogenase (NAD(P)+): D6B99_01590.
* sn-Glycerol 3-phosphate <=> Glycerone phosphate. sn-Glycerol 3-phosphate + NADP+ <=> Glycerone phosphate + NADPH + H+ (R00844, EC 1.1.1.94). Catalysed by glycerol-3-phosphate dehydrogenase (NAD(P)+): D6B99_01590.
* sn-Glycerol 3-phosphate <=> Glycerol. ATP + Glycerol <=> ADP + sn-Glycerol 3-phosphate (R00847, EC 2.7.1.30). Catalysed by glycerol kinase: glpK (D6B99_11425).
* sn-Glycerol 3-phosphate <=> 1-Acyl-sn-glycerol 3-phosphate. Acyl phosphate + sn-Glycerol 3-phosphate <=> 1-Acyl-sn-glycerol 3-phosphate + Orthophosphate (R12241, EC 2.3.1.275). Catalysed by acyl phosphate:glycerol-3-phosphate acyltransferase: plsY (D6B99_10950).
* 1,2-Diacyl-sn-glycerol <=> Phosphatidate. ATP + 1,2-Diacyl-sn-glycerol <=> ADP + Phosphatidate (R02240, EC 2.7.1.107). Catalysed by diacylglycerol kinase (ATP): D6B99_02840; diacylglycerol kinase (ATP): D6B99_16975.
* 1,2-Diacyl-sn-glycerol <=> 3-D-Glucosyl-1,2-diacylglycerol. UDP-glucose + 1,2-Diacyl-sn-glycerol <=> UDP + 3-D-Glucosyl-1,2-diacylglycerol (R02689, EC 2.4.1.336). Catalysed by 1,2-diacylglycerol 3-beta-glucosyltransferase: D6B99_08330.
* N-Acetyl-D-glucosamine 6-phosphate <=> D-Glucosamine 6-phosphate. N-Acetyl-D-glucosamine 6-phosphate + H2O <=> D-Glucosamine 6-phosphate + Acetate (R02059, EC 3.5.1.25). Catalysed by N-acetylglucosamine-6-phosphate deacetylase: nagA (D6B99_12615).
* N-Acetyl-D-glucosamine 6-phosphate <=> N-Acetylmuramic acid 6-phosphate. (R)-Lactate + N-Acetyl-D-glucosamine 6-phosphate <=> N-Acetylmuramic acid 6-phosphate + H2O (R08555, EC 4.2.1.126). Catalysed by N-acetylmuramic acid 6-phosphate etherase: D6B99_06300.
* 1-Aminocyclopropane-1-carboxylate <=> 2-Oxobutanoate. 1-Aminocyclopropane-1-carboxylate + H2O <=> 2-Oxobutanoate + Ammonia (R00997, EC 3.5.99.7). Catalysed by 1-aminocyclopropane-1-carboxylate deaminase: D6B99_13175.
* Lactosylceramide <=> Globotriaosylceramide. H2O + Globotriaosylceramide <=> D-Galactose + Lactosylceramide (R05961, EC 3.2.1.22). Catalysed by alpha-galactosidase: D6B99_01220, D6B99_05380, D6B99_07650, D6B99_09165, D6B99_11940.
* Globotriaosylceramide <=> Globoside. H2O + Globoside <=> N-Acetyl-D-galactosamine + Globotriaosylceramide (R05963, EC 3.2.1.52). Catalysed by hexosaminidase: D6B99_00810, D6B99_05945, D6B99_12610, D6B99_12920, D6B99_14195, D6B99_14560, D6B99_16865.
* GM3 <=> GM2. GM2 + H2O <=> GM3 + N-Acetyl-D-galactosamine (R06004, EC 3.2.1.52). Catalysed by hexosaminidase: D6B99_00810, D6B99_05945, D6B99_12610, D6B99_12920, D6B99_14195, D6B99_14560, D6B99_16865.
* 4-(4-Deoxy-alpha-D-gluc-4-enuronosyl)-D-galacturonate <=> 5-Dehydro-4-deoxy-D-glucuronate. 4-(4-Deoxy-alpha-D-gluc-4-enuronosyl)-D-galacturonate <=> 2 5-Dehydro-4-deoxy-D-glucuronate (R04382, EC 4.2.2.6). Catalysed by oligogalacturonide lyase: D6B99_08445.
* 5-Dehydro-4-deoxy-D-glucuronate <=> (4S)-4,6-Dihydroxy-2,5-dioxohexanoate (R04383, EC 5.3.1.17). Catalysed by 4-deoxy-L-threo-5-hexosulose-uronate ketol-isomerase: D6B99_05055.
* Digalacturonate <=> 4-Deoxy-L-threo-hex-4-enopyranuronate. Digalacturonate <=> 4-Deoxy-L-threo-hex-4-enopyranuronate + D-Galacturonate (R13198, EC 4.2.2.6). Catalysed by oligogalacturonide lyase: D6B99_08445.
* 4-Deoxy-L-threo-hex-4-enopyranuronate <=> 5-Dehydro-4-deoxy-D-glucuronate (R13196, EC 4.2.99.25). Catalysed by unsaturated pyranuronate lyase: D6B99_15430.
* D-Glucose 6-phosphate <=> D-Glucose. ATP + D-Glucose <=> ADP + D-Glucose 6-phosphate (R00299, EC 2.7.1.2). Catalysed by glucokinase: D6B99_01620.
* D-Glucose 6-phosphate <=> D-Fructose 6-phosphate (R00771, EC 5.3.1.9). Catalysed by glucose-6-phosphate isomerase: D6B99_09720.
* Lactosylceramide <=> Glucosylceramide. Lactosylceramide + H2O <=> Glucosylceramide + D-Galactose (R03355, EC 3.2.1.23). Catalysed by beta-galactosidase: D6B99_02145, D6B99_03070, D6B99_06525, D6B99_07800, D6B99_08545, D6B99_08670, D6B99_08690, D6B99_11935, D6B99_12185, D6B99_12200, D6B99_12930, D6B99_15755.
* Lactosylceramide sulfate <=> Gangliotriaosylceramide-II3 sulfate. Gangliotriaosylceramide-II3 sulfate + H2O <=> Lactosylceramide sulfate + N-Acetyl-D-galactosamine (R12963, EC 3.2.1.52). Catalysed by hexosaminidase: D6B99_00810, D6B99_05945, D6B99_12610, D6B99_12920, D6B99_14195, D6B99_14560, D6B99_16865.
* Glutathione <=> Cys-Gly. Glutathione + H2O <=> Cys-Gly + L-Glutamate (R00494, EC 3.4.19.13). Catalysed by gamma-glutamyltranspeptidase / glutathione hydrolase: ggt (D6B99_13625).
* Cys-Gly <=> Glycine + L-Cysteine. Cys-Gly + H2O <=> L-Cysteine + Glycine (R00899, EC 3.4.11.2). Catalysed by aminopeptidase N: D6B99_14430.
* Glutathione <=> (5-L-Glutamyl)-L-amino acid. Glutathione + L-Amino acid <=> Cys-Gly + (5-L-Glutamyl)-L-amino acid (R01262, EC 2.3.2.2). Catalysed by gamma-glutamyltranspeptidase / glutathione hydrolase: ggt.
* R-S-Glutathione <=> R-S-Cysteinylglycine. R-S-Glutathione + H2O <=> R-S-Cysteinylglycine + L-Glutamate (R03916, EC 2.3.2.2). Catalysed by gamma-glutamyltranspeptidase / glutathione hydrolase: ggt.
* R-S-Cysteinylglycine <=> S-Substituted L-cysteine. R-S-Cysteinylglycine + H2O <=> S-Substituted L-cysteine + Glycine (R04951, EC 3.4.11.2). Catalysed by aminopeptidase N: D6B99_14430.
* Glutathione disulfide <=> Glutathione. Hydrogen peroxide + 2 Glutathione <=> Glutathione disulfide + 2 H2O (R00274, EC 1.11.1.9). Catalysed by glutathione peroxidase: D6B99_06250.
* L-Fucono-1,5-lactone <=> L-Fuconate. L-Fucono-1,5-lactone + H2O <=> L-Fuconate (R10689, EC 3.1.1.120). Catalysed by L-fucono-1,5-lactonase: D6B99_13020.
* 4-Hydroxy-2-oxoglutarate <=> Glyoxylate. 4-Hydroxy-2-oxoglutarate <=> Pyruvate + Glyoxylate (R00470, EC 4.1.3.42). Catalysed by 2-dehydro-3-deoxyphosphogluconate aldolase / (4S)-4-hydroxy-2-oxoglutarate aldolase: D6B99_03100.
* L-Asparagine <=> L-Aspartate. L-Asparagine + H2O <=> L-Aspartate + Ammonia (R00485, EC 3.5.1.1). Catalysed by L-asparaginase: D6B99_11240.
* ITP <=> IMP. ITP + H2O <=> IMP + Diphosphate (R00720, EC 3.6.1.66). Catalysed by XTP/dITP diphosphohydrolase: rdgB.
* ITP <=> IDP. ATP + IDP <=> ADP + ITP (R00722, EC 2.7.4.6). Catalysed by nucleoside-diphosphate kinase: D6B99_14045.
* Ethanol <=> Acetaldehyde. Ethanol + NADP+ <=> Acetaldehyde + NADPH + H+ (R00746, EC 1.1.1.2). Catalysed by alcohol dehydrogenase (NADP+): D6B99_09625, D6B99_12880.
* Dolichyl phosphate D-mannose <=> GDP-mannose + Dolichyl phosphate. GDP-mannose + Dolichyl phosphate <=> GDP + Dolichyl phosphate D-mannose (R01009, EC 2.4.1.83). Catalysed by dolichol-phosphate mannosyltransferase: D6B99_16090.
* ADP-ribose <=> D-Ribose 5-phosphate. ADP-ribose + H2O <=> AMP + D-Ribose 5-phosphate (R01054, EC 3.6.1.13, 3.6.1.-). Catalysed by ADP-ribose diphosphatase: D6B99_04100.
* O-Acetyl-L-homoserine <=> L-Homocysteine. O-Acetyl-L-homoserine + Hydrogen sulfide <=> L-Homocysteine + Acetate (R01287, EC 2.5.1.49). Catalysed by O-acetylhomoserine (thiol)-lyase: D6B99_14965.
* 2-Oxosuccinamate <=> Oxaloacetate. 2-Oxosuccinamate + H2O <=> Oxaloacetate + Ammonia (R00348, EC 3.5.1.3). Catalysed by omega-amidase: D6B99_01900.
* Acyl-[acyl-carrier protein] <=> trans-2,3-Dehydroacyl-[acyl-carrier protein]. Acyl-[acyl-carrier protein] + NADP+ <=> trans-2,3-Dehydroacyl-[acyl-carrier protein] + NADPH + H+ (R01404, EC 1.3.1.10). Catalysed by enoyl-[acyl-carrier protein] reductase I: D6B99_15895.
* 1,4-beta-D-Xylan <=> D-Xylose. D-Xylose + 1,4-beta-D-Xylan <=> 1,4-beta-D-Xylan + H2O (R01433, EC 3.2.1.37). Catalysed by xylan 1,4-beta-xylosidase: D6B99_01170, D6B99_05405, D6B99_06480, D6B99_10600, D6B99_14815.
* D-Xylose <=> D-Xylulose (R01432, EC 5.3.1.5). Catalysed by xylose isomerase: xylA.
* Cob(I)alamin <=> Cobamide coenzyme. ATP + Cob(I)alamin <=> Triphosphate + Cobamide coenzyme (R01492, EC 2.5.1.17). Catalysed by cob(I)alamin adenosyltransferase: D6B99_15450.
* Deoxycytidine <=> dCMP. dCMP + H2O <=> Deoxycytidine + Orthophosphate (R01664, EC 3.1.3.5). Catalysed by 5'/3'-nucleotidase: surE.
* Deoxycytidine <=> dCMP. ATP + Deoxycytidine <=> ADP + dCMP (R01666, EC 2.7.1.74). Catalysed by deoxyadenosine/deoxycytidine kinase: D6B99_05025.
* Pyridoxal <=> Pyridoxine. Pyridoxine + NADP+ <=> Pyridoxal + NADPH + H+ (R01708, EC 1.1.1.65). Catalysed by pyridoxine 4-dehydrogenase: D6B99_11480.
* Pyridoxal <=> Pyridoxamine. Pyridoxamine + H2O + Oxygen <=> Pyridoxal + Ammonia + Hydrogen peroxide (R01710, EC 1.4.3.5). Catalysed by pyridoxamine 5'-phosphate oxidase: pdxH.
* Pyridoxal <=> Pyridoxine. Pyridoxine + Oxygen <=> Pyridoxal + Hydrogen peroxide (R01711, EC 1.4.3.5). Catalysed by pyridoxamine 5'-phosphate oxidase: pdxH.
* (R)-S-Lactoylglutathione <=> (R)-Lactate. (R)-S-Lactoylglutathione + H2O <=> Glutathione + (R)-Lactate (R01736, EC 3.1.2.6). Catalysed by hydroxyacylglutathione hydrolase: D6B99_00475, D6B99_02510.
* O-Acetyl-L-homoserine <=> L-Homoserine. Acetyl-CoA + L-Homoserine <=> CoA + O-Acetyl-L-homoserine (R01776, EC 2.3.1.31). Catalysed by homoserine O-acetyltransferase/O-succinyltransferase: metX.
* O-Acetyl-L-homoserine <=> L-Homocysteine. O-Acetyl-L-homoserine + Thiosulfate + Thioredoxin + H+ <=> L-Homocysteine + Sulfite + Thioredoxin disulfide + Acetate (R02026). Catalysed by O-acetylhomoserine (thiol)-lyase: D6B99_14965.
* Mannitol <=> D-Mannitol 1-phosphate. D-Mannitol 1-phosphate + H2O <=> Mannitol + Orthophosphate (R02167, EC 3.1.3.22). Catalysed by mannitol-1-/sugar-/sorbitol-6-/2-deoxyglucose-6-phosphatase: hxpB (D6B99_04990).
* Nicotinamide-beta-riboside <=> Nicotinamide. Nicotinamide-beta-riboside + Orthophosphate <=> Nicotinamide + alpha-D-Ribose 1-phosphate (R02294, EC 2.4.2.1). Catalysed by purine-nucleoside phosphorylase: D6B99_08160.
* Nicotinamide-beta-riboside <=> Nicotinamide D-ribonucleotide. Nicotinamide D-ribonucleotide + H2O <=> Nicotinamide-beta-riboside + Orthophosphate (R02323, EC 3.1.3.5). Catalysed by 5'/3'-nucleotidase: surE.
* Nicotinamide D-ribonucleotide <=> NAD+. ATP + Nicotinamide D-ribonucleotide <=> Diphosphate + NAD+ (R00137, EC 2.7.7.18). Catalysed by nicotinate-nucleotide adenylyltransferase: D6B99_16985.
* L-Rhamnose <=> L-Rhamnulose (R02437, EC 5.3.1.14). Catalysed by L-rhamnose isomerase / sugar isomerase: D6B99_08475.
* Deoxycytidine <=> Deoxyuridine. Deoxycytidine + H2O <=> Deoxyuridine + Ammonia (R02485, EC 3.5.4.5). Catalysed by cytidine deaminase: D6B99_13080.
* Deoxyuridine <=> dUMP. ATP + Deoxyuridine <=> ADP + dUMP (R02099, EC 2.7.1.21). Catalysed by thymidine kinase: D6B99_04595.
* Deoxyuridine <=> dUMP. dUMP + H2O <=> Deoxyuridine + Orthophosphate (R02102, EC 3.1.3.5). Catalysed by 5'/3'-nucleotidase: surE.
* Deoxyuridine <=> Uracil. Deoxyuridine + Orthophosphate <=> Uracil + 2-Deoxy-D-ribose 1-phosphate (R02484, EC 2.4.2.3, 2.4.2.1). Catalysed by uridine phosphorylase: D6B99_04420; purine-nucleoside phosphorylase: D6B99_08160.
* beta-D-Fructose 6-phosphate <=> alpha-D-Glucose 6-phosphate. alpha-D-Glucose 6-phosphate <=> beta-D-Fructose 6-phosphate (R02740, EC 5.3.1.9). Catalysed by glucose-6-phosphate isomerase: D6B99_09720.
* 2-Deoxy-D-ribose 5-phosphate <=> D-Glyceraldehyde 3-phosphate. 2-Deoxy-D-ribose 5-phosphate <=> D-Glyceraldehyde 3-phosphate + Acetaldehyde (R01066, EC 4.1.2.4). Catalysed by deoxyribose-phosphate aldolase: deoC (D6B99_02620).
* 3-Oxoacyl-[acyl-carrier protein] <=> (3R)-3-Hydroxyacyl-[acyl-carrier protein]. (3R)-3-Hydroxyacyl-[acyl-carrier protein] + NADP+ <=> 3-Oxoacyl-[acyl-carrier protein] + NADPH + H+ (R02767, EC 1.1.1.100). Catalysed by 3-oxoacyl-[acyl-carrier protein] reductase: fabG, D6B99_06815, D6B99_11040.
* (3R)-3-Hydroxyacyl-[acyl-carrier protein] <=> trans-2,3-Dehydroacyl-[acyl-carrier protein]. (3R)-3-Hydroxyacyl-[acyl-carrier protein] <=> trans-2,3-Dehydroacyl-[acyl-carrier protein] + H2O (R10208, EC 4.2.1.59). Catalysed by UDP-3-O-[3-hydroxymyristoyl] N-acetylglucosamine deacetylase / 3-hydroxyacyl-[acyl-carrier-protein] dehydratase: D6B99_14540.
* UDP-N-acetylmuramoyl-L-alanine <=> UDP-N-acetylmuramoyl-L-alanyl-D-glutamate. ATP + UDP-N-acetylmuramoyl-L-alanine + D-Glutamate <=> ADP + Orthophosphate + UDP-N-acetylmuramoyl-L-alanyl-D-glutamate (R02783, EC 6.3.2.9). Catalysed by UDP-N-acetylmuramoylalanine--D-glutamate ligase: murD (D6B99_15235).
* UDP-N-acetylmuramoyl-L-alanyl-gamma-D-glutamyl-L-lysine <=> UDPMurNAc(oyl-L-Ala-D-gamma-Glu-L-Lys-D-Ala-D-Ala). ATP + UDP-N-acetylmuramoyl-L-alanyl-gamma-D-glutamyl-L-lysine + D-Alanyl-D-alanine <=> ADP + Orthophosphate + UDPMurNAc(oyl-L-Ala-D-gamma-Glu-L-Lys-D-Ala-D-Ala) (R04573, EC 6.3.2.10). Catalysed by Alr-MurF fusion protein: D6B99_00845; UDP-N-acetylmuramoyl-tripeptide--D-alanyl-D-alanine ligase: D6B99_13580.
* UDPMurNAc(oyl-L-Ala-D-gamma-Glu-L-Lys-D-Ala-D-Ala) <=> MurAc(oyl-L-Ala-D-gamma-Glu-L-Lys-D-Ala-D-Ala)-diphospho-undecaprenol. UDPMurNAc(oyl-L-Ala-D-gamma-Glu-L-Lys-D-Ala-D-Ala) + di-trans,poly-cis-Undecaprenyl phosphate <=> UMP + MurAc(oyl-L-Ala-D-gamma-Glu-L-Lys-D-Ala-D-Ala)-diphospho-undecaprenol (R05629, EC 2.7.8.13). Catalysed by phospho-N-acetylmuramoyl-pentapeptide-transferase: D6B99_15230.
* MurAc(oyl-L-Ala-D-gamma-Glu-L-Lys-D-Ala-D-Ala)-diphospho-undecaprenol <=> Undecaprenyl-diphospho-N-acetylmuramoyl-(N-acetylglucosamine)-L-alanyl-gamma-D-glutamyl-L-lysyl-D-alanyl-D-alanine. MurAc(oyl-L-Ala-D-gamma-Glu-L-Lys-D-Ala-D-Ala)-diphospho-undecaprenol + UDP-N-acetyl-alpha-D-glucosamine <=> Undecaprenyl-diphospho-N-acetylmuramoyl-(N-acetylglucosamine)-L-alanyl-gamma-D-glutamyl-L-lysyl-D-alanyl-D-alanine + UDP (R05662, EC 2.4.1.227). Catalysed by UDP-N-acetylglucosamine--N-acetylmuramyl-(pentapeptide) pyrophosphoryl-undecaprenol N-acetylglucosamine transferase: murG.
* XTP <=> Xanthosine 5'-phosphate. XTP + H2O <=> Xanthosine 5'-phosphate + Diphosphate (R02720, EC 3.6.1.66). Catalysed by XTP/dITP diphosphohydrolase: rdgB.
* Pantetheine <=> Pantetheine 4'-phosphate. ATP + Pantetheine <=> ADP + Pantetheine 4'-phosphate (R02971, EC 2.7.1.33). Catalysed by type III pantothenate kinase: D6B99_13500.
* UDP-N-acetylmuramoyl-L-alanine <=> UDP-N-acetylmuramate. ATP + UDP-N-acetylmuramate + L-Alanine <=> ADP + Orthophosphate + UDP-N-acetylmuramoyl-L-alanine (R03193, EC 6.3.2.8). Catalysed by UDP-N-acetylmuramate--alanine ligase: D6B99_15250.
* 3'-AMP <=> Adenosine. 3'-AMP + H2O <=> Adenosine + Orthophosphate (R01562, EC 3.1.3.6). Catalysed by 5'/3'-nucleotidase: surE.
* 3'-UMP <=> Uridine. 3'-UMP + H2O <=> Uridine + Orthophosphate (R01877, EC 3.1.3.6). Catalysed by 5'/3'-nucleotidase: surE.
* Carbamate <=> Carbamoyl phosphate. ATP + Carbamate <=> ADP + Carbamoyl phosphate (R01395, EC 6.3.5.5). Catalysed by carbamoyl-phosphate synthase large subunit: D6B99_04535, D6B99_11025; carbamoyl-phosphate synthase small subunit: D6B99_12800.
* L-Selenocysteine <=> L-Alanine + Hydrogen selenide. L-Selenocysteine + Reduced acceptor <=> Hydrogen selenide + L-Alanine + Acceptor (R03599, EC 4.4.1.16). Catalysed by cysteine desulfurase / selenocysteine lyase: D6B99_03610, D6B99_16890.
* Glutaminyl-tRNA <=> L-Glutamine. ATP + L-Glutamine + tRNA(Gln) <=> AMP + Diphosphate + Glutaminyl-tRNA (R03652, EC 6.1.1.18). Catalysed by glutaminyl-tRNA synthetase: D6B99_10395.
* Phylloquinone <=> Phylloquinol. Phylloquinone + NADH + H+ <=> Phylloquinol + NAD+ (R03816, EC 1.6.5.2). Catalysed by NAD(P)H dehydrogenase (quinone): D6B99_07960.
* Glutaminyl-tRNA <=> L-Glutamyl-tRNA(Gln). Glutaminyl-tRNA + L-Glutamate + Orthophosphate + ADP <=> L-Glutamyl-tRNA(Gln) + L-Glutamine + ATP + H2O (R03905, EC 6.3.5.7). Catalysed by aspartyl-tRNA(Asn)/glutamyl-tRNA(Gln) amidotransferase subunit A: gatA (D6B99_14630); aspartyl-tRNA(Asn)/glutamyl-tRNA(Gln) amidotransferase subunit B: gatB (D6B99_15085); aspartyl-tRNA(Asn)/glutamyl-tRNA(Gln) amidotransferase subunit C: gatC (D6B99_15460).
* 3'-CMP <=> Cytidine. 3'-CMP + H2O <=> Cytidine + Orthophosphate (R02370, EC 3.1.3.6). Catalysed by 5'/3'-nucleotidase: surE.
* 3-Hydroxyisovaleryl-CoA <=> 3-Methylcrotonyl-CoA. 3-Hydroxyisovaleryl-CoA <=> 3-Methylcrotonyl-CoA + H2O (R04137, EC 4.2.1.17). Catalysed by 3-hydroxyacyl-CoA dehydrogenase / enoyl-CoA hydratase / 3-hydroxybutyryl-CoA epimerase: D6B99_01730.
* Globoside <=> alpha-D-Galactosyl-(1->4)-beta-D-galactosyl-(1->4)-beta-D-glucosyl-(1<->1)-ceramide. alpha-D-Galactosyl-(1->4)-beta-D-galactosyl-(1->4)-beta-D-glucosyl-(1<->1)-ceramide + N-Acetyl-D-galactosamine <=> Globoside + H2O (R04184, EC 3.2.1.52). Catalysed by hexosaminidase: D6B99_00810, D6B99_05945, D6B99_12610, D6B99_12920, D6B99_14195, D6B99_14560, D6B99_16865.
* alpha-D-Galactosyl-(1->4)-beta-D-galactosyl-(1->4)-beta-D-glucosyl-(1<->1)-ceramide <=> Lactosylceramide. alpha-D-Galactosyl-(1->4)-beta-D-galactosyl-(1->4)-beta-D-glucosyl-(1<->1)-ceramide + H2O <=> D-Galactose + Lactosylceramide (R03618, EC 3.2.1.22). Catalysed by alpha-galactosidase: D6B99_01220, D6B99_05380, D6B99_07650, D6B99_09165, D6B99_11940.
* (2S,3S)-3-Hydroxy-2-methylbutanoyl-CoA <=> 2-Methylacetoacetyl-CoA. (2S,3S)-3-Hydroxy-2-methylbutanoyl-CoA + NAD+ <=> 2-Methylacetoacetyl-CoA + NADH + H+ (R04203, EC 1.1.1.35). Catalysed by 3-hydroxyacyl-CoA dehydrogenase / enoyl-CoA hydratase / 3-hydroxybutyryl-CoA epimerase: D6B99_01730.
* (2S,3S)-3-Hydroxy-2-methylbutanoyl-CoA <=> 2-Methylbut-2-enoyl-CoA. (2S,3S)-3-Hydroxy-2-methylbutanoyl-CoA <=> 2-Methylbut-2-enoyl-CoA + H2O (R04204, EC 4.2.1.17). Catalysed by 3-hydroxyacyl-CoA dehydrogenase / enoyl-CoA hydratase / 3-hydroxybutyryl-CoA epimerase: D6B99_01730.
* O-1-Alk-1-enyl-2-acyl-sn-glycero-3-phosphoethanolamine <=> 1-Alkenyl-2-acylglycerol. O-1-Alk-1-enyl-2-acyl-sn-glycero-3-phosphoethanolamine + H2O <=> 1-Alkenyl-2-acylglycerol + Ethanolamine phosphate (R07381, EC 3.1.4.3). Catalysed by phospholipase C: D6B99_00125.
* N-Acetyl-D-galactosaminyl-(N-acetylneuraminyl)-D-galactosyl-D-glucosylceramide <=> GM3. N-Acetyl-D-galactosaminyl-(N-acetylneuraminyl)-D-galactosyl-D-glucosylceramide + H2O <=> GM3 + N-Acetyl-D-galactosamine (R04586, EC 3.2.1.52). Catalysed by hexosaminidase: D6B99_00810, D6B99_05945, D6B99_12610, D6B99_12920, D6B99_14195, D6B99_14560, D6B99_16865.
* GM3 <=> Lactosylceramide. Lactosylceramide + N-Acetylneuraminate <=> GM3 + H2O (R03491, EC 3.2.1.18). Catalysed by sialidase-1: D6B99_12625.
* L-Selenocystathionine <=> Selenohomocysteine. L-Selenocystathionine + H2O <=> Selenohomocysteine + Ammonia + Pyruvate (R04941, EC 4.4.1.13). Catalysed by cysteine-S-conjugate beta-lyase: D6B99_10205.
* Selenohomocysteine <=> L-Selenomethionine. Selenohomocysteine + 5-Methyltetrahydropteroyltri-L-glutamate <=> L-Selenomethionine + Tetrahydropteroyltri-L-glutamate (R09365, EC 2.1.1.13, 2.1.1.14). Catalysed by 5-methyltetrahydrofolate--homocysteine methyltransferase: D6B99_13945, D6B99_13950; 5-methyltetrahydropteroyltriglutamate--homocysteine methyltransferase: D6B99_13360.
* L-Selenomethionine <=> Selenomethionyl-tRNA(Met). ATP + L-Selenomethionine + tRNA(Met) <=> AMP + Diphosphate + Selenomethionyl-tRNA(Met) (R04773, EC 6.1.1.10). Catalysed by methionyl-tRNA synthetase: D6B99_13700.
* D-Urobilinogen <=> Bilirubin beta-diglucuronide. Bilirubin beta-diglucuronide + 2 H2O + 3 Reduced acceptor <=> D-Urobilinogen + 2 D-Glucuronate + 3 Acceptor (R04979, EC 3.2.1.31). Catalysed by beta-glucuronidase: D6B99_12000.
* GA2 <=> Lactosylceramide. GA2 + H2O <=> Lactosylceramide + N-Acetyl-D-galactosamine (R03492, EC 3.2.1.52). Catalysed by hexosaminidase: D6B99_00810, D6B99_05945, D6B99_12610, D6B99_12920, D6B99_14195, D6B99_14560, D6B99_16865.
* Guanosine 3'-phosphate <=> Guanosine. Guanosine 3'-phosphate + H2O <=> Guanosine + Orthophosphate (R02148, EC 3.1.3.6). Catalysed by 5'/3'-nucleotidase: surE.
* (6Z,9Z,12Z)-Octadecatrienoic acid <=> Linoleate. Linoleate + 2 Reduced ferredoxin + Oxygen + 2 H+ <=> (6Z,9Z,12Z)-Octadecatrienoic acid + 2 Oxidized ferredoxin + 2 H2O (R07063, EC 1.14.19.46). Catalysed by sn-1 linoleoyl-lipid 6-desaturase: D6B99_14620.
* Linamarin <=> Acetone cyanohydrin. Linamarin + H2O <=> Acetone cyanohydrin + beta-D-Glucose (R10040, EC 3.2.1.21). Catalysed by beta-glucosidase: D6B99_00595, bglX, D6B99_03065, D6B99_05385, D6B99_06475, D6B99_10725, D6B99_10810.
* (S)-2-Aminobutanoate <=> 2-Oxobutanoate. (S)-2-Aminobutanoate + 2-Oxoglutarate <=> 2-Oxobutanoate + L-Glutamate (R10991, EC 2.6.1.42). Catalysed by branched-chain amino acid aminotransferase: D6B99_10040.
* H. pylori KDO2-lipid IVA <=> Stearoyl-KDO2-lipid IVA. Octadecanoyl-[acyl-carrier protein] + H. pylori KDO2-lipid IVA <=> Stearoyl-KDO2-lipid IVA + Acyl-carrier protein (R12193, EC 2.3.1.-). Catalysed by Kdo2-lipid IVA lauroyltransferase/acyltransferase: D6B99_04995.
* Acyl-[acyl-carrier protein] <=> Acyl phosphate. Acyl-[acyl-carrier protein] + Orthophosphate <=> Acyl phosphate + Acyl-carrier protein (R12240, EC 2.3.1.274). Catalysed by phosphate acyltransferase: plsX (D6B99_14110).
* Daidzin <=> Daidzein. Daidzin + H2O <=> Daidzein + beta-D-Glucose (R13051, EC 3.2.1.21). Catalysed by beta-glucosidase: D6B99_00595, bglX, D6B99_03065, D6B99_05385, D6B99_06475, D6B99_10725, D6B99_10810.
* beta-L-Fucopyranose <=> L-Fucono-1,5-lactone. beta-L-Fucopyranose + NADP+ <=> L-Fucono-1,5-lactone + NADPH + H+ (R13105, EC 1.1.1.435). Catalysed by L-fucose dehydrogenase: D6B99_13015.
* Acyl-[acyl-carrier protein] + Malonyl-[acyl-carrier protein] <=> 3-Oxoacyl-[acyl-carrier protein] + CO2 + Acyl-carrier protein (R02768, EC 2.3.1.179). Catalysed by 3-oxoacyl-[acyl-carrier-protein] synthase II: fabF.

## Other genes on the map
* D6B99_05475: cytochrome oxidase subunit I [K00404; EC 7.1.1.9]
* D6B99_05480: cytochrome-c oxidase [K00405]
* atpB (D6B99_13485): ATP synthase F0 subunit A [K02108]
* atpF (D6B99_13475): ATP synthase F0 subunit B [K02109]
* atpE (D6B99_13480): ATP synthase F0 subunit C [K02110]
* D6B99_13465: F0F1 ATP synthase subunit alpha [K02111; EC 7.1.2.2, 7.2.2.1]
* D6B99_13370: F0F1 ATP synthase subunit beta [K02112; EC 7.1.2.2, 7.2.2.1]
* atpH (D6B99_13470): ATP synthase F1 subunit delta [K02113]
* atpC (D6B99_13365): ATP synthase F1 subunit epsilon [K02114]
* atpG (D6B99_13270): ATP synthase F1 subunit gamma [K02115]
* D6B99_00530: cytochrome c oxidase subunit I [K02274; EC 7.1.1.9]
* D6B99_00525: cytochrome c oxidase subunit II [K02275; EC 7.1.1.9]
* D6B99_00540: heme-copper oxidase subunit III [K02276; EC 7.1.1.9]
* D6B99_00545: cytochrome oxidase subunit III [K02276; EC 7.1.1.9]
* D6B99_00550: hypothetical protein [K02277; EC 7.1.1.9]
* nagB (D6B99_03705): glucosamine-6-phosphate deaminase [K02564; EC 3.5.99.6]
* D6B99_15220: PASTA domain-containing protein [K03587; EC 3.4.16.4]
* D6B99_03340: monofunctional biosynthetic peptidoglycan transglycosylase [K03814; EC 2.4.99.28]
* D6B99_04880: NAD(P)/FAD-dependent oxidoreductase [K03885; EC 1.6.5.9]
* D6B99_05835: penicillin-binding protein [K05366; EC 2.4.99.28, 3.4.16.4]
* mrdA (D6B99_00180): penicillin-binding protein 2 [K05515; EC 3.4.16.4]
* D6B99_16385: hypothetical protein [K05535; EC 2.4.1.-]
* dacB (D6B99_03965): D-alanyl-D-alanine carboxypeptidase/D-alanyl-D-alanine-endopeptidase [K07259; EC 3.4.16.4, 3.4.21.-]
* D6B99_13225: cytochrome c class I [K08738]
* D6B99_15080: DoxX family protein [K16937; EC 1.8.5.2]
* D6B99_14740: acid phosphatase [K21302; EC 3.1.3.64]
* D6B99_14745: beta-N-acetylglucosaminidase [K21469; EC 3.4.16.4]

This pathway is Metabolic pathways - Arachidicoccus soli.
KEGG pathway ark01100

## Modules complete in this genome
* Lysine biosynthesis, DAP aminotransferase pathway, aspartate => lysine (M00527)
* Valine/isoleucine biosynthesis, pyruvate => valine / 2-oxobutanoate => isoleucine (M00019)
* Cysteine biosynthesis, serine => cysteine (M00021)
* Tryptophan biosynthesis, chorismate => tryptophan (M00023)
* C10-C20 isoprenoid biosynthesis, bacteria (M00364)
* Histidine biosynthesis, PRPP => histidine (M00026)
* De novo purine biosynthesis, PRPP + glutamine => IMP (M00048)
* Adenine ribonucleotide biosynthesis, IMP => ADP,ATP (M00049)
* Guanine ribonucleotide biosynthesis, IMP => GDP,GTP (M00050)
* Pyrimidine ribonucleotide biosynthesis, UMP => UDP/UTP,CDP/CTP (M00052)
* Deoxyribonucleotide biosynthesis, ADP/GDP/CDP/UDP => dATP/dGTP/dCTP/dUTP (M00053)
* beta-Oxidation, acyl-CoA synthesis (M00086)
* CMP-KDO biosynthesis, ribulose-5P => CMP-KDO (M00063)
* Histidine degradation, histidine => N-formiminoglutamate => glutamate (M00045)
* NADH:quinone oxidoreductase, prokaryotes (M00144)
* Citrate cycle, first carbon oxidation, oxaloacetate => 2-oxoglutarate (M00010)
* Citrate cycle, second carbon oxidation, 2-oxoglutarate => oxaloacetate (M00011)
* Glycolysis, core module involving three-carbon compounds (M00002)
* Gluconeogenesis, oxaloacetate => fructose-6P (M00003)
* Pentose phosphate pathway (Pentose phosphate cycle) (M00004)
* PRPP biosynthesis, ribose-5P => PRPP (M00005)
* Pentose phosphate pathway, oxidative phase, glucose-6P => ribulose-5P (M00006)
* Glycolysis (Embden-Meyerhof pathway), glucose => pyruvate (M00001)
* NAD biosynthesis, aspartate => quinolinate => NAD (M00115)
* Pentose phosphate pathway, non-oxidative phase, fructose-6P => ribose-5P (M00007)
* Citrate cycle (TCA cycle, Krebs cycle) (M00009)
* Proline biosynthesis, glutamate => proline (M00015)
* Threonine biosynthesis, aspartate => homoserine => threonine (M00018)
* Coenzyme A biosynthesis, pantothenate => CoA (M00120)
* Heme biosynthesis, plants and bacteria, glutamate => heme (M00121)
* Biotin biosynthesis, pimeloyl-ACP/CoA => biotin (M00123)
* C5 isoprenoid biosynthesis, non-mevalonate pathway (M00096)
* Lycopene biosynthesis, geranylgeranyl-PP => lycopene (M00097)
* Cytochrome c oxidase, prokaryotes (M00155)
* Glycine cleavage system (M00621)
* Isoleucine biosynthesis, threonine => 2-oxobutanoate => isoleucine (M00570)
* Galacturonate degradation, bacteria, galacturonate => pyruvate + glyceraldehyde-3P (M00631)
* F-type ATPase, prokaryotes and chloroplasts (M00157)
* Leucine biosynthesis, 2-oxoisovalerate => 2-oxoisocaproate (M00432)
* Fatty acid biosynthesis, initiation (M00082)
* Fatty acid biosynthesis, elongation (M00083)
* Pyruvate oxidation, pyruvate => acetyl-CoA (M00307)
* Phosphatidylethanolamine (PE) biosynthesis, PA => PS => PE (M00093)
* dTDP-L-Rha biosynthesis, Glc-1P => dTDP-L-Rha (M00793)
* Glycogen biosynthesis, glucose-1P => glycogen/starch (M00854)
* Lipoic acid biosynthesis, plants and bacteria, octanoyl-ACP => dihydrolipoyl-E2/H (M00881)
* Proline degradation, proline => glutamate (M00970)
* Proline metabolism (M00972)
* Menaquinone biosynthesis, futalosine pathway (M00930)
* GDP-L-Fuc biosynthesis, GDP-Man => GDP-L-Fuc (M01016)
* GDP-DDmanHep biosynthesis, sedoheptulose-7P => GDP-DDmanHep (M01028)
* GDP-D-Rha4N biosynthesis, Fru-6P => GDP-D-Rha4N (M01006)
* UDP-Galf biosynthesis, UDP-Glc => UDP-Galf (M01004)
* Methylcitrate cycle (M00982)
* GDP-Man biosynthesis, Fru-6P => GDP-Man (M01000)

## Related pathways
* Glycolysis / Gluconeogenesis; Citrate cycle (TCA cycle); Pentose phosphate pathway; Pentose and glucuronate interconversions; Fructose and mannose metabolism; Galactose metabolism; Ascorbate and aldarate metabolism; Fatty acid biosynthesis; Fatty acid degradation; Ubiquinone and other terpenoid-quinone biosynthesis; Oxidative phosphorylation; Arginine biosynthesis; Purine metabolism; Pyrimidine metabolism; Alanine, aspartate and glutamate metabolism; Glycine, serine and threonine metabolism; Monobactam biosynthesis; Cysteine and methionine metabolism; Valine, leucine and isoleucine degradation; Valine, leucine and isoleucine biosynthesis; Lysine biosynthesis; Lysine degradation; Arginine and proline metabolism; Carbapenem biosynthesis; Histidine metabolism; Tyrosine metabolism; Phenylalanine metabolism; Benzoate degradation; Tryptophan metabolism; Phenylalanine, tyrosine and tryptophan biosynthesis; Novobiocin biosynthesis; beta-Alanine metabolism; Taurine and hypotaurine metabolism; Selenocompound metabolism; Cyanoamino acid metabolism; D-Amino acid metabolism; Glutathione metabolism; Starch and sucrose metabolism; Other glycan degradation; Amino sugar and nucleotide sugar metabolism; Streptomycin biosynthesis; Polyketide sugar unit biosynthesis; Acarbose and validamycin biosynthesis; Lipopolysaccharide biosynthesis; O-Antigen nucleotide sugar biosynthesis; O-Antigen repeat unit biosynthesis; Exopolysaccharide biosynthesis; Peptidoglycan biosynthesis; Teichoic acid biosynthesis; Glycerolipid metabolism; Inositol phosphate metabolism; Glycerophospholipid metabolism; Sphingolipid metabolism; Pyruvate metabolism; Glyoxylate and dicarboxylate metabolism; Nitrotoluene degradation; Propanoate metabolism; Styrene degradation; Butanoate metabolism; C5-Branched dibasic acid metabolism; One carbon pool by folate; Methane metabolism; Carbon fixation by Calvin cycle; Other carbon fixation pathways; Thiamine metabolism; Riboflavin metabolism; Vitamin B6 metabolism; Nicotinate and nicotinamide metabolism; Pantothenate and CoA biosynthesis; Biotin metabolism; Lipoic acid metabolism; Folate biosynthesis; Porphyrin metabolism; Terpenoid backbone biosynthesis; Carotenoid biosynthesis; Pinene, camphor and geraniol degradation; Nitrogen metabolism; Sulfur metabolism; Caprolactam degradation; Degradation of flavonoids; Biosynthesis of various plant secondary metabolites
